Lysine degradation in Desulfobacca acetoxidans (strain ATCC 700848 / DSM 11109 / ASRB2)
Subsystem of Path2Models BMID000000140546, a genome-scale metabolic model of Desulfobacca acetoxidans (strain ATCC 700848 / DSM 11109 / ASRB2). It holds 3 reactions and 4 genes.
The model assigns no subsystems; reactions are grouped by the KEGG pathway of their KEGG reaction, so a group may be only a fragment of its pathway. Arrows are two-way because the pipeline did not curate directions.

1. L-2-aminoadipate:2-oxoglutarate aminotransferase, EC 2.6.1.39
   2-oxoglutarate + L-2-aminoadipate <-> 2-oxoadipate(2-) + L-glutamate  (intracellular)
   Genes: Desac_0759

2. (S)-3-Hydroxybutanoyl-CoA:NAD+ oxidoreductase, EC 1.1.1.157, 1.1.1.211, 1.1.1.35
   H(+) + NADH(2-) + acetoacetyl-CoA(4-) <-> (S)-3-hydroxybutanoyl-CoA(4-) + NAD(+)  (intracellular)
   Genes: Desac_1952

3. (S)-3-Hydroxybutanoyl-CoA hydro-lyase, EC 4.2.1.-, 4.2.1.116, 4.2.1.17, 4.2.1.55
   H2O + crotonoyl-CoA(4-) <-> (S)-3-hydroxybutanoyl-CoA(4-)  (intracellular)
   Genes: MetaCyc_GHK9_1613_MONOMER or MetaCyc_GHK9_2902_MONOMER